Folate Metabolism in Holdemanella biformis DSM 3989
Subsystem of Eubacterium biforme DSM 3989 (cgj-tang/MAMBO_MCMC_run), a genome-scale metabolic model of Holdemanella biformis DSM 3989. It holds 7 reactions and 5 genes.
The model file names no subsystems; reactions are grouped by the subsystem or pathway that their identifiers have in BiGG, VMH, KEGG or MetaCyc, so a group may be only a fragment of its pathway.

reaction | equation | compartment | EC | gene rule | PMID
DHFOR2: dihydrofolate reductase | 7,8-Dihydrofolate + NADP+ ⇌ Folate + NADPH | cytosol | 1.5.1.3 | 0000000.0.peg.64 [g138] | -
FPGS_tm: TetrahydrofolateL-glutamate gamma-ligase (ADP-forming) | ATP + L-glutamate(1-) + 5,6,7,8-Tetrahydrofolate → ADP + H+ + phosphate + Tetrahydrofolyl-[Glu](2) | cytosol | 6.3.2.17 | 0000000.0.peg.844 [g139] | -
FTHFCL: 5-formethyltetrahydrofolate cyclo-ligase | 5-formyltetrahydrofolate(2-) + ATP → ADP + 5,10-Methenyltetrahydrofolate + phosphate | cytosol | 6.3.3.2 | 0000000.0.peg.248 [g177] | -
MTHFC: methenyltetrahydrofolate cyclohydrolase | H2O + 5,10-Methenyltetrahydrofolate ⇌ 10-Formyltetrahydrofolate + H+ | cytosol | 3.5.4.9 | 0000000.0.peg.1958 [g178] or 0000000.0.peg.354 [g307] | -
FPGS7: folylpolyglutamate synthetase (10fthf) | 10-Formyltetrahydrofolate + ATP + 4 L-glutamate(1-) → 10-formyltetrahydrofolate-[Glu](5) + ADP + 3 H2O + H+ + phosphate | cytosol | 6.3.2.17 | 0000000.0.peg.844 [g139] | -
MTHFD: methylenetetrahydrofolate dehydrogenase (NADP) | 5,10-Methylenetetrahydrofolate + NADP+ ⇌ 5,10-Methenyltetrahydrofolate + NADPH | cytosol | 1.5.1.5 | 0000000.0.peg.354 [g307] | -
FTHFL: Formate-tetrahydrofolate ligase | ATP + Formate + 5,6,7,8-Tetrahydrofolate → 10-Formyltetrahydrofolate + ADP + phosphate | cytosol | 6.3.2.17 | 0000000.0.peg.1958 [g178] | -